Alternate Carbon Metabolism in an organism or community that the file does not name
Subsystem of G61_carveme (liaochen1988/Deep_learning_metabolomics_Sergei), a genome-scale metabolic model of an organism or community that the file does not name. It holds 52 reactions and 32 genes.
The model file names no subsystems; reactions are grouped by the subsystem or pathway that their identifiers have in BiGG, VMH, KEGG or MetaCyc, so a group may be only a fragment of its pathway.

1. S-Propane-1,2-diol facilitated transport (12PPDt)
   (S)-Propane-1,2-diol [extracellular space] <=> (S)-Propane-1,2-diol [cytosol]

2. Lacaldehyde reductase (S-propane-1,2-diol forming) (LCARS), EC 1.1.1.77
   H+ + L-Lactaldehyde + NADH <=> (S)-Propane-1,2-diol + NAD+  (cytosol)
   Genes: GCOGNHGI_01464

3. Alcohol dehydrogenase (glycerol) (ALCD19), EC 1.1.1.21, 1.1.1.72
   D-Glyceraldehyde + H+ + NADH <=> Glycerol + NAD+  (cytosol)

4. Glycerol dehydrogenase (GLYCDx), EC 1.1.1.6
   Glycerol + NAD+ => Dihydroxyacetone + H+ + NADH  (cytosol)

5. Dihydroxyacetone phosphotransferase (DHAPT), EC 2.7.1.121
   Dihydroxyacetone + Phosphoenolpyruvate => Dihydroxyacetone phosphate + Pyruvate  (cytosol)
   Genes: GCOGNHGI_01215

6. Allantoate amidohydrolase (ALLTAMH), EC 3.5.3.9
   Allantoate + 2 H2O + 2 H+ => CO2 + 2 Ammonium + (-)-Ureidoglycolate  (cytosol)

7. L-fucose isomerase (ARABDI), EC 5.3.1.3
   D Arabinose <=> D-Ribulose  (cytosol)

8. L-arabinose isomerase (ARAI), EC 5.3.1.4, 5.3.1.5
   L-Arabinose <=> L-Ribulose  (cytosol)
   Genes: GCOGNHGI_00514

9. L-ribulokinase (L-ribulose) (RBK_L1), EC 2.7.1.16
   ATP + L-Ribulose => ADP + H+ + L-Ribulose 5-phosphate  (cytosol)
   Genes: GCOGNHGI_00516

10. L-ribulose-phosphate 4-epimerase (RBP4E), EC 5.1.3.4
   L-Ribulose 5-phosphate <=> D-Xylulose 5-phosphate  (cytosol)
   Genes: GCOGNHGI_00515

11. 3,5-cyclic-nucleotide phosphodiesterase (CDGUNPD)
   Cyclic diguanosine monophosphate + H2O => 5-Phosphoguanylyl(3->5)guanosine + H+  (cytosol)
   Genes: GCOGNHGI_00498 or GCOGNHGI_01660

12. Cytidine hydrolase (CYTDH), EC 3.2.2.3, 3.2.2.8
   Cytidine + H2O => Cytosine + D-Ribose  (cytosol)
   Genes: GCOGNHGI_00643

13. Ribokinase (RBK), EC 2.7.1.15
   ATP + D-Ribose => ADP + H+ + Alpha-D-Ribose 5-phosphate  (cytosol)
   Genes: GCOGNHGI_00641

14. Ribose 5-phosphate phosphatase (R5PP)
   H2O + Alpha-D-Ribose 5-phosphate => Phosphate + D-Ribose  (cytosol)
   Genes: GCOGNHGI_01521

15. Fructose-1-phosphate kinase (FRUK), EC 2.7.1.56
   ATP + D-Fructose 1-phosphate => ADP + D-Fructose 1,6-bisphosphate + H+  (cytosol)

16. Glycerol-3-phosphatase (G3PT), EC 3.1.3.2, 3.1.3.21
   Glycerol 3-phosphate + H2O => Glycerol + Phosphate  (cytosol)
   Genes: GCOGNHGI_01521

17. A-galactosidase (melibiose) (GALS3), EC 3.2.1.22
   H2O + Melibiose => D-Galactose + D-Glucose  (cytosol)
   Genes: GCOGNHGI_01069 or GCOGNHGI_02030

18. Galactokinase (GALKr), EC 2.7.1.6
   ATP + D-Galactose <=> ADP + Alpha-D-Galactose 1-phosphate + H+  (cytosol)

19. Xylose isomerase (XYLI2), EC 5.3.1.5
   D-Glucose <=> D-Fructose  (cytosol)
   Genes: GCOGNHGI_01483

20. Hexokinase (D-fructose:ATP) (HEX7), EC 2.7.1.1, 2.7.1.4
   ATP + D-Fructose => ADP + D-Fructose 6-phosphate + H+  (cytosol)
   Genes: GCOGNHGI_00257 or GCOGNHGI_01379

21. D-fructose 6-phosphate phosphatase (F6PP)
   D-Fructose 6-phosphate + H2O => D-Fructose + Phosphate  (cytosol)
   Genes: GCOGNHGI_01521

22. Mannitol-1-phosphate 5-dehydrogenase (M1PD), EC 1.1.1.17
   D-Mannitol 1-phosphate + NAD+ <=> D-Fructose 6-phosphate + H+ + NADH  (cytosol)

23. Mannose-6-phosphate isomerase (MAN6PI), EC 5.3.1.8
   D-Mannose 6-phosphate <=> D-Fructose 6-phosphate  (cytosol)

24. B-galactosidase (LACZ), EC 3.2.1.108, 3.2.1.23
   H2O + Lactose => D-Galactose + D-Glucose  (cytosol)
   Genes: GCOGNHGI_00393 or GCOGNHGI_02040 or GCOGNHGI_02045

25. B-galactosidase (LACZpp), EC 3.2.1.108, 3.2.1.23
   H2O + Lactose => D-Galactose + D-Glucose  (periplasm)
   Genes: GCOGNHGI_00383

26. Methylmalonyl-CoA decarboxylase (MMCD), EC 4.1.1.41, 4.1.1.9
   H+ + (S)-Methylmalonyl-CoA => CO2 + Propanoyl-CoA  (cytosol)

27. Propanoyl-CoA: succinate CoA-transferase (PPCSCT), EC 2.8.3.1
   Propanoyl-CoA + Succinate => Propionate (n-C3:0) + Succinyl-CoA  (cytosol)

28. Propionate kinase (PPAKr), EC 2.7.2.15
   ADP + Propanoyl phosphate <=> ATP + Propionate (n-C3:0)  (cytosol)

29. 2-Oxobutanoate formate lyase (OBTFL), EC 2.3.1.54
   2-Oxobutanoate + CoA => Formate + Propanoyl-CoA  (cytosol)
   Genes: GCOGNHGI_00102 and GCOGNHGI_00103

30. Phosphoglucomutase (PGMT), EC 5.4.2.2, 5.4.2.5, 5.4.2.8
   D-Glucose 1-phosphate <=> D-Glucose 6-phosphate  (cytosol)
   Genes: GCOGNHGI_00029 or GCOGNHGI_00450 or GCOGNHGI_01430 or GCOGNHGI_01883

31. Phosphopentomutase 2 (deoxyribose) (PPM2), EC 5.4.2.7
   2-Deoxy-D-ribose 1-phosphate <=> 2-Deoxy-D-ribose 5-phosphate  (cytosol)

32. Deoxyribose-phosphate aldolase (DRPA), EC 4.1.2.4
   2-Deoxy-D-ribose 5-phosphate => Acetaldehyde + Glyceraldehyde 3-phosphate  (cytosol)

33. Sucrose hydrolyzing enzyme (SUCR), EC 2.4.1.10, 2.4.1.4, 2.4.1.9, 3.2.1.10, 3.2.1.20, 3.2.1.26, 3.2.1.48
   H2O + Sucrose => D-Fructose + D-Glucose  (cytosol)
   Genes: GCOGNHGI_01996

34. Trehalose-6-phosphate hydrolase (TRE6PH), EC 3.2.1.122, 3.2.1.93
   H2O + Alpha,alpha'-Trehalose 6-phosphate => D-Glucose 6-phosphate + D-Glucose  (cytosol)
   Genes: GCOGNHGI_02031

35. Tartronate semialdehyde reductase (TRSARr), EC 1.1.1.60
   2-Hydroxy-3-oxopropanoate + H+ + NADH <=> (R)-Glycerate + NAD+  (cytosol)

36. UDPglucose 4-epimerase (UDPG4E), EC 5.1.3.2
   UDPglucose <=> UDPgalactose  (cytosol)
   Genes: GCOGNHGI_01459

37. Uridine hydrolase (URIH), EC 3.2.2.3
   H2O + Uridine => D-Ribose + Uracil  (cytosol)
   Genes: GCOGNHGI_00643

38. Xylose isomerase (XYLI1), EC 5.3.1.5
   D-Xylose <=> D-Xylulose  (cytosol)
   Genes: GCOGNHGI_01483

39. Xylulokinase (XYLK), EC 2.7.1.17
   ATP + D-Xylulose => ADP + H+ + D-Xylulose 5-phosphate  (cytosol)
   Genes: GCOGNHGI_01493

40. Amylomaltase (maltotriose) (AMALT1), EC 2.4.1.25
   Maltose + Maltotriose => D-Glucose + Maltotetraose  (cytosol)
   Genes: GCOGNHGI_00472 or GCOGNHGI_01374

41. Amylomaltase (maltotetraose) (AMALT2), EC 2.4.1.25
   Maltose + Maltotetraose => D-Glucose + Maltopentaose  (cytosol)
   Genes: GCOGNHGI_00472 or GCOGNHGI_01374

42. Amylomaltase (maltopentaose) (AMALT3), EC 2.4.1.25
   Maltose + Maltopentaose => D-Glucose + Maltohexaose  (cytosol)
   Genes: GCOGNHGI_00472 or GCOGNHGI_01374

43. Amylomaltase (maltohexaose) (AMALT4), EC 2.4.1.25
   Maltose + Maltohexaose => D-Glucose + Maltoheptaose  (cytosol)
   Genes: GCOGNHGI_00472 or GCOGNHGI_01374

44. Maltodextrin glucosidase (maltoheptaose) (MLTG5), EC 3.2.1.20
   H2O + Maltoheptaose => D-Glucose + Maltohexaose  (cytosol)
   Genes: GCOGNHGI_01996 or GCOGNHGI_02030

45. Maltodextrin glucosidase (maltohexaose) (MLTG4), EC 3.2.1.20
   H2O + Maltohexaose => D-Glucose + Maltopentaose  (cytosol)
   Genes: GCOGNHGI_01996 or GCOGNHGI_02030

46. Maltodextrin glucosidase (maltopentaose) (MLTG3), EC 3.2.1.20, 3.2.1.74
   H2O + Maltopentaose => D-Glucose + Maltotetraose  (cytosol)
   Genes: GCOGNHGI_01996 or GCOGNHGI_02030

47. Maltodextrin glucosidase (maltotetraose) (MLTG2)
   H2O + Maltotetraose => D-Glucose + Maltotriose  (cytosol)
   Genes: GCOGNHGI_01996 or GCOGNHGI_02030

48. Maltodextrin glucosidase (maltotriose) (MLTG1), EC 3.2.1.20
   H2O + Maltotriose => D-Glucose + Maltose  (cytosol)
   Genes: GCOGNHGI_01996 or GCOGNHGI_02030

49. Gluconokinase (GNK), EC 2.7.1.12
   ATP + D-Gluconate => 6-Phospho-D-gluconate + ADP + H+  (cytosol)
   Genes: GCOGNHGI_01251

50. Phosphogluconate phosphatase (GNP)
   6-Phospho-D-gluconate + H2O => D-Gluconate + Phosphate  (cytosol)

51. Hexokinase (D-mannose:ATP) (HEX4), EC 2.7.1.1, 2.7.1.7
   ATP + D-Mannose => ADP + H+ + D-Mannose 6-phosphate  (cytosol)
   Genes: GCOGNHGI_01379

52. Mannose 6-phosphate phosphatase (MN6PP)
   H2O + D-Mannose 6-phosphate => D-Mannose + Phosphate  (cytosol)
   Genes: GCOGNHGI_01521

Genes: GCOGNHGI_00472, GCOGNHGI_01374, GCOGNHGI_00514, GCOGNHGI_00498, GCOGNHGI_01660, GCOGNHGI_00643, GCOGNHGI_01215, GCOGNHGI_01521, GCOGNHGI_01069, GCOGNHGI_02030, GCOGNHGI_01251, GCOGNHGI_01379, GCOGNHGI_00257, GCOGNHGI_00393, GCOGNHGI_02040, GCOGNHGI_02045, GCOGNHGI_00383, GCOGNHGI_01464, GCOGNHGI_01996, GCOGNHGI_00102, GCOGNHGI_00103, GCOGNHGI_00029, GCOGNHGI_00450, GCOGNHGI_01430, GCOGNHGI_01883, GCOGNHGI_00641, GCOGNHGI_00516, GCOGNHGI_00515, GCOGNHGI_02031, GCOGNHGI_01459, GCOGNHGI_01483, GCOGNHGI_01493